E3R18 (sirno/niche_expansion_data): Alternate Carbon Metabolism
Organism: an organism or community that the file does not name
77 reactions and 72 genes.
The model file names no subsystems; reactions are grouped by the subsystem or pathway that their identifiers have in BiGG, VMH, KEGG or MetaCyc, so a group may be only a fragment of its pathway.

reaction | equation | compartment | EC | gene rule | PMID
5-dehydro-D-gluconate reductase | 5-Dehydro-D-gluconate + H+ + NADPH ⇌ D-Gluconate + NADP+ | cytosol | 1.1.1.69 | SEED_fig_6666666_289138_peg_3536 | -
N-acetylmuramate 6-phosphate hydrolase | N-acetylmuramate 6-phosphate + H2O → N-Acetyl-D-glucosamine 6-phosphate + D-Lactate | cytosol | 4.2.1.126 | SEED_fig_6666666_289138_peg_3412 | -
Alcohol dehydrogenase (glycerol) | D-Glyceraldehyde + H+ + NADH ⇌ Glycerol + NAD+ | cytosol | 1.1.1.72 | SEED_fig_6666666_289138_peg_1777 or SEED_fig_6666666_289138_peg_2311 | -
Glycerol kinase | ATP + Glycerol → ADP + Glycerol 3-phosphate + H+ | cytosol | 2.7.1.30 | SEED_fig_6666666_289138_peg_2773 | -
Glycerol-3-phosphate dehydrogenase (NADP) | Glycerol 3-phosphate + NADP+ ⇌ Dihydroxyacetone phosphate + H+ + NADPH | cytosol | 1.1.1.94 | SEED_fig_6666666_289138_peg_3521 | -
Tagatose-bisphosphate aldolase | D-Tagatose 1,6-biphosphate ⇌ Dihydroxyacetone phosphate + Glyceraldehyde 3-phosphate | cytosol | 4.1.2.40 | - | -
2-dehydro-3-deoxy-6-phosphogalactonate aldolase | 2-Dehydro-3-deoxy-D-galactonate 6-phosphate ⇌ Glyceraldehyde 3-phosphate + Pyruvate | cytosol | 4.1.2.55 | - | -
Aldehyde dehydrogenase (phenylacetaldehyde, NAD) | H2O + NAD+ + Phenylacetaldehyde ⇌ 2 H+ + NADH + Phenylacetic acid | cytosol | 1.2.1.5 | SEED_fig_6666666_289138_peg_3248 | -
Phenylacetate-CoA ligase | ATP + CoA + Phenylacetic acid → AMP + Phenylacetyl-CoA + Diphosphate | cytosol | 6.2.1.30 | SEED_fig_6666666_289138_peg_2734 | -
Aldehyde dehydrogenase (acetaldehyde, NAD) | Acetaldehyde + H2O + NAD+ → Acetate + 2 H+ + NADH | cytosol | 1.2.1.5 | SEED_fig_6666666_289138_peg_1108 or SEED_fig_6666666_289138_peg_1702 or SEED_fig_6666666_289138_peg_3248 | -
Aldehyde dehydrogenase (butanal, NAD) | Butanal + H2O + NAD+ → Butyrate (n-C4:0) + 2 H+ + NADH | cytosol | - | SEED_fig_6666666_289138_peg_1108 or SEED_fig_6666666_289138_peg_3248 | -
Acetyl-CoA:butyrate-CoA transferase | Acetyl-CoA + Butyrate (n-C4:0) → Acetate + Butanoyl-CoA | cytosol | 2.8.3.8 | SEED_fig_6666666_289138_peg_1932 | -
Allantoate amidohydrolase | Allantoate + 2 H+ + 2 H2O → CO2 + 2 Ammonium + (-)-Ureidoglycolate | cytosol | 3.5.3.9 | SEED_fig_6666666_289138_peg_500 | -
Altronate hydrolase | D-Altronate → 2-Dehydro-3-deoxy-D-gluconate + H2O | cytosol | 4.2.1.7 | SEED_fig_6666666_289138_peg_459 | -
2-dehydro-3-deoxygluconokinase | 2-Dehydro-3-deoxy-D-gluconate + ATP → 2-Dehydro-3-deoxy-D-gluconate 6-phosphate + ADP + H+ | cytosol | 2.7.1.45 | SEED_fig_6666666_289138_peg_2696 | -
L-fucose isomerase | D Arabinose ⇌ D-Ribulose | cytosol | 5.3.1.3 | SEED_fig_6666666_289138_peg_1554 | -
L-arabinose isomerase | L-Arabinose ⇌ L-Ribulose | cytosol | 5.3.1.4 | SEED_fig_6666666_289138_peg_2165 | -
L-ribulokinase (L-ribulose) | ATP + L-Ribulose → ADP + H+ + L-Ribulose 5-phosphate | cytosol | 2.7.1.16 | SEED_fig_6666666_289138_peg_2163 | -
L-ribulose-phosphate 4-epimerase | L-Ribulose 5-phosphate ⇌ D-Xylulose 5-phosphate | cytosol | 5.1.3.4 | SEED_fig_6666666_289138_peg_2164 | -
3,5-cyclic-nucleotide phosphodiesterase | H2O + Cyclic diguanosine monophosphate → H+ + 5-Phosphoguanylyl(3->5)guanosine | cytosol | - | SEED_fig_6666666_289138_peg_1303 or SEED_fig_6666666_289138_peg_398 or SEED_fig_6666666_289138_peg_553 | -
Deoxyribokinase | ATP + Deoxyribose → 2-Deoxy-D-ribose 5-phosphate + ADP + H+ | cytosol | 2.7.1.15 | SEED_fig_6666666_289138_peg_4 | -
Phosphopentomutase 2 (deoxyribose) | 2-Deoxy-D-ribose 1-phosphate ⇌ 2-Deoxy-D-ribose 5-phosphate | cytosol | 5.4.2.7 | - | -
D(-)-tartrate dehydratase | D-tartrate → H2O + Oxaloacetate | cytosol | 4.2.1.81 | SEED_fig_6666666_289138_peg_323 | -
Glucosamine-6-phosphate deaminase | D-Glucosamine 6-phosphate + H2O → D-Fructose 6-phosphate + Ammonium | cytosol | 3.5.99.6 | SEED_fig_6666666_289138_peg_1033 or SEED_fig_6666666_289138_peg_3414 | -
Mannose-6-phosphate isomerase | D-Mannose 6-phosphate ⇌ D-Fructose 6-phosphate | cytosol | 5.3.1.8 | SEED_fig_6666666_289138_peg_2661 | -
Galactonate dehydratase | D-Galactonate → 2-Dehydro-3-deoxy-D-galactonate + H2O | cytosol | 4.2.1.6 | SEED_fig_6666666_289138_peg_2377 | -
2-dehydro-3-deoxygalactonokinase | 2-Dehydro-3-deoxy-D-galactonate + ATP → 2-Dehydro-3-deoxy-D-galactonate 6-phosphate + ADP + H+ | cytosol | 2.7.1.58 | SEED_fig_6666666_289138_peg_2379 | -
A-galactosidase (melibiose) | H2O + Melibiose → D-Galactose + D-Glucose | cytosol | 3.2.1.22 | SEED_fig_6666666_289138_peg_205 | -
Galactokinase | ATP + D-Galactose ⇌ ADP + Alpha-D-Galactose 1-phosphate + H+ | cytosol | 2.7.1.6 | SEED_fig_6666666_289138_peg_1799 or SEED_fig_6666666_289138_peg_2657 | -
UDPglucose--hexose-1-phosphate uridylyltransferase | Alpha-D-Galactose 1-phosphate + UDPglucose ⇌ D-Glucose 1-phosphate + UDPgalactose | cytosol | 2.7.7.12 | SEED_fig_6666666_289138_peg_2655 | -
Phosphoglucomutase | D-Glucose 1-phosphate ⇌ D-Glucose 6-phosphate | cytosol | 5.4.2.5 | SEED_fig_6666666_289138_peg_1653 or SEED_fig_6666666_289138_peg_3253 | -
Alpha,alpha-trehalose-phosphate synthase (UDP-forming) | D-Glucose 6-phosphate + UDPglucose → H+ + Alpha,alpha'-Trehalose 6-phosphate + UDP | cytosol | 2.4.1.15 | SEED_fig_6666666_289138_peg_3855 | -
Trehalose-6-phosphate hydrolase | H2O + Alpha,alpha'-Trehalose 6-phosphate → D-Glucose 6-phosphate + D-Glucose | cytosol | 3.2.1.93 | SEED_fig_6666666_289138_peg_1169 | -
Xylose isomerase | D-Glucose ⇌ D-Fructose | cytosol | 5.3.1.5 | SEED_fig_6666666_289138_peg_1069 | -
Hexokinase (D-fructose:ATP) | ATP + D-Fructose → ADP + D-Fructose 6-phosphate + H+ | cytosol | 2.7.1.4 | SEED_fig_6666666_289138_peg_3792 | -
Trehalose-phosphatase | H2O + Alpha,alpha'-Trehalose 6-phosphate → Phosphate + Trehalose | cytosol | 3.1.3.12 | SEED_fig_6666666_289138_peg_3855 | -
Maltose trehalose isomerase | Trehalose ⇌ Maltose | cytosol | 5.4.99.16 | SEED_fig_6666666_289138_peg_1169 or SEED_fig_6666666_289138_peg_1178 | -
UDPglucose 4-epimerase | UDPglucose ⇌ UDPgalactose | cytosol | 5.1.3.2 | SEED_fig_6666666_289138_peg_1647 or SEED_fig_6666666_289138_peg_2528 or SEED_fig_6666666_289138_peg_2658 or SEED_fig_6666666_289138_peg_3435 | -
Glucuronate isomerase (D-glucuronate) | D-Glucuronate ⇌ D-Fructuronate | cytosol | 5.3.1.12 | SEED_fig_6666666_289138_peg_3542 | -
Mannonate oxidoreductase | D-Mannonate + NAD+ ⇌ D-Fructuronate + H+ + NADH | cytosol | 1.1.1.57 | - | -
Glucuronate isomerase (D-galacturonate) | D-Galacturonate ⇌ D-Tagaturonate | cytosol | 5.3.1.12 | SEED_fig_6666666_289138_peg_3542 | -
Tagaturonate reductase | D-Altronate + NAD+ ⇌ H+ + NADH + D-Tagaturonate | cytosol | 1.1.1.58 | SEED_fig_6666666_289138_peg_2273 | -
Hexokinase (D-mannose:ATP) | ATP + D-Mannose → ADP + H+ + D-Mannose 6-phosphate | cytosol | 2.7.1.7 | SEED_fig_6666666_289138_peg_3792 | -
Phosphomannomutase | D-Mannose 1-phosphate ⇌ D-Mannose 6-phosphate | cytosol | 5.4.2.8 | SEED_fig_6666666_289138_peg_2834 or SEED_fig_6666666_289138_peg_3044 | -
Hydroxypyruvate isomerase | Hydroxypyruvate ⇌ 2-Hydroxy-3-oxopropanoate | cytosol | 5.3.1.22 | - | -
Hydroxypyruvate reductase (NADH) | H+ + Hydroxypyruvate + NADH → (R)-Glycerate + NAD+ | cytosol | 1.1.1.81 | SEED_fig_6666666_289138_peg_2353 | -
Acetyl-CoA:hexanoate-CoA transferase | Acetyl-CoA + Hexanoate (n-C6:0) → Acetate + Hexanoyl-CoA (n-C6:0CoA) | cytosol | 2.8.3.8 | SEED_fig_6666666_289138_peg_1932 | -
Ketoinositol reductase | Myo-Inositol + NADP+ ⇌ H+ + NADPH + 2-Inosose | cytosol | - | SEED_fig_6666666_289138_peg_246 or SEED_fig_6666666_289138_peg_3898 | -
B-galactosidase | H2O + Lactose → D-Galactose + D-Glucose | cytosol | 3.2.1.23 | SEED_fig_6666666_289138_peg_2227 or SEED_fig_6666666_289138_peg_2263 or SEED_fig_6666666_289138_peg_2387 or SEED_fig_6666666_289138_peg_3145 or SEED_fig_6666666_289138_peg_3385 or SEED_fig_6666666_289138_peg_3904 | -
B-galactosidase | H2O + Lactose → D-Galactose + D-Glucose | periplasm | 3.2.1.23 | SEED_fig_6666666_289138_peg_2635 or SEED_fig_6666666_289138_peg_3385 | -
Lactaldehyde dehydrogenase | H2O + L-Lactaldehyde + NAD+ → 2 H+ + L-Lactate + NADH | cytosol | 1.2.1.22 | SEED_fig_6666666_289138_peg_1108 or SEED_fig_6666666_289138_peg_2286 or SEED_fig_6666666_289138_peg_2311 or SEED_fig_6666666_289138_peg_3248 | -
Lacaldehyde reductase (S-propane-1,2-diol forming) | H+ + L-Lactaldehyde + NADH ⇌ (S)-Propane-1,2-diol + NAD+ | cytosol | 1.1.1.77 | SEED_fig_6666666_289138_peg_1108 | -
2-methylcitrate dehydratase | 2-Methylcitrate → Cis-2-Methylaconitate + H2O | cytosol | 4.2.1.79 | - | -
2-methylisocitrate dehydratase | Cis-2-Methylaconitate + H2O ⇌ Methylisocitrate | cytosol | 4.2.1.99 | SEED_fig_6666666_289138_peg_4029 | -
Maltodextrin glucosidase (maltoheptaose) | H2O + Maltoheptaose → D-Glucose + Maltohexaose | cytosol | 3.2.1.20 | SEED_fig_6666666_289138_peg_205 | -
Maltodextrin glucosidase (maltohexaose) | H2O + Maltohexaose → D-Glucose + Maltopentaose | cytosol | 3.2.1.20 | SEED_fig_6666666_289138_peg_205 | -
Maltodextrin glucosidase (maltopentaose) | H2O + Maltopentaose → D-Glucose + Maltotetraose | cytosol | 3.2.1.74 | SEED_fig_6666666_289138_peg_205 | -
Maltodextrin glucosidase (maltotetraose) | H2O + Maltotetraose → D-Glucose + Maltotriose | cytosol | - | SEED_fig_6666666_289138_peg_1178 or SEED_fig_6666666_289138_peg_205 | -
Maltodextrin glucosidase (maltotriose) | H2O + Maltotriose → D-Glucose + Maltose | cytosol | 3.2.1.20 | SEED_fig_6666666_289138_peg_1178 or SEED_fig_6666666_289138_peg_205 | -
Methylmalonyl-CoA mutase | Succinyl-CoA → (S)-Methylmalonyl-CoA | cytosol | - | SEED_fig_6666666_289138_peg_1965 | -
Methylmalonyl-CoA epimerase | (R)-Methylmalonyl-CoA ⇌ (S)-Methylmalonyl-CoA | cytosol | 5.1.99.1 | SEED_fig_6666666_289138_peg_3347 | -
Methylmalonyl-CoA mutase | Succinyl-CoA → (R)-Methylmalonyl-CoA | cytosol | 5.4.99.2 | SEED_fig_6666666_289138_peg_1764 or SEED_fig_6666666_289138_peg_1965 or SEED_fig_6666666_289138_peg_1966 | -
D-mannonate hydrolyase | D-Mannonate → 2-Dehydro-3-deoxy-D-gluconate + H2O | cytosol | 4.2.1.8 | SEED_fig_6666666_289138_peg_3541 | -
3-oxoacid CoA-transferase (Succinyl-CoA: 3-methylbutanoate) | Succinyl-CoA + 3-Methylbutanoic acid ⇌ Succinate + Isovaleryl-CoA | cytosol | - | - | -
4-methyl-2-oxopentaoate dehydrogenase (ferredoxin) | 4-Methyl-2-oxopentanoate + CoA + Ferredoxin (oxidized form 4:2) ⇌ CO2 + H+ + Isovaleryl-CoA + Ferredoxin (reduced form 4:2) | cytosol | - | - | -
Phosphofructokinase | ATP + D-Tagatose 6-phosphate → ADP + H+ + D-Tagatose 1,6-biphosphate | cytosol | 2.7.1.56 | SEED_fig_6666666_289138_peg_1897 | -
Phosphoglycolate phosphatase | 2-Phosphoglycolate + H2O → Glycolate + Phosphate | cytosol | 3.1.3.18 | SEED_fig_6666666_289138_peg_3118 | -
Glycolate oxidase | Glycolate + Menaquinone 8 → Glyoxylate + Menaquinol 8 | cytosol | - | - | -
Glycine transaminase | L-Glutamate + Glyoxylate → 2-Oxoglutarate + Glycine | cytosol | 2.6.1.44 | SEED_fig_6666666_289138_peg_487 | -
Ribokinase | ATP + D-Ribose → ADP + H+ + Alpha-D-Ribose 5-phosphate | cytosol | 2.7.1.15 | SEED_fig_6666666_289138_peg_4 | -
Xylose isomerase | D-Xylose ⇌ D-Xylulose | cytosol | 5.3.1.5 | SEED_fig_6666666_289138_peg_1069 | -
Xylulokinase | ATP + D-Xylulose → ADP + H+ + D-Xylulose 5-phosphate | cytosol | 2.7.1.17 | SEED_fig_6666666_289138_peg_1070 or SEED_fig_6666666_289138_peg_2075 or SEED_fig_6666666_289138_peg_2163 | -
L-xylulokinase | ATP + L-Xylulose → ADP + H+ + L-Xylulose 5-phosphate | cytosol | 2.7.1.53 | SEED_fig_6666666_289138_peg_2163 | -
L-xylulose 5-phosphate 3-epimerase | L-Xylulose 5-phosphate → L-Ribulose 5-phosphate | cytosol | 5.1.3.22 | SEED_fig_6666666_289138_peg_2164 | -
Acetate-CoA ligase (ADP-forming) | ATP + CoA + Propionate (n-C3:0) → ADP + Phosphate + Propanoyl-CoA | cytosol | 6.2.1.13 | SEED_fig_6666666_289138_peg_1699 | -
Phosphate acetyltransferase | Phosphate + Propanoyl-CoA → CoA + Propanoyl phosphate | cytosol | 2.3.1.8 | SEED_fig_6666666_289138_peg_1119 | -
Propionate kinase | ADP + Propanoyl phosphate ⇌ ATP + Propionate (n-C3:0) | cytosol | 2.7.2.15 | SEED_fig_6666666_289138_peg_1120 | -

Genes: SEED_fig_6666666_289138_peg_3536, SEED_fig_6666666_289138_peg_1699, SEED_fig_6666666_289138_peg_3412, SEED_fig_6666666_289138_peg_1777, SEED_fig_6666666_289138_peg_2311, SEED_fig_6666666_289138_peg_3248, SEED_fig_6666666_289138_peg_1108, SEED_fig_6666666_289138_peg_1702, SEED_fig_6666666_289138_peg_500, SEED_fig_6666666_289138_peg_459, SEED_fig_6666666_289138_peg_1554, SEED_fig_6666666_289138_peg_2165, SEED_fig_6666666_289138_peg_1932, SEED_fig_6666666_289138_peg_1303, SEED_fig_6666666_289138_peg_398, SEED_fig_6666666_289138_peg_553, SEED_fig_6666666_289138_peg_2379, SEED_fig_6666666_289138_peg_2696, SEED_fig_6666666_289138_peg_4, SEED_fig_6666666_289138_peg_323, SEED_fig_6666666_289138_peg_3521, SEED_fig_6666666_289138_peg_1033, SEED_fig_6666666_289138_peg_3414, SEED_fig_6666666_289138_peg_2377, SEED_fig_6666666_289138_peg_1799, SEED_fig_6666666_289138_peg_2657, SEED_fig_6666666_289138_peg_205, SEED_fig_6666666_289138_peg_2773, SEED_fig_6666666_289138_peg_487, SEED_fig_6666666_289138_peg_3542, SEED_fig_6666666_289138_peg_3792, SEED_fig_6666666_289138_peg_2353, SEED_fig_6666666_289138_peg_246, SEED_fig_6666666_289138_peg_3898, SEED_fig_6666666_289138_peg_2227, SEED_fig_6666666_289138_peg_2263, SEED_fig_6666666_289138_peg_2387, SEED_fig_6666666_289138_peg_3145, SEED_fig_6666666_289138_peg_3385, SEED_fig_6666666_289138_peg_3904, SEED_fig_6666666_289138_peg_2635, SEED_fig_6666666_289138_peg_2286, SEED_fig_6666666_289138_peg_2661, SEED_fig_6666666_289138_peg_4029, SEED_fig_6666666_289138_peg_1178, SEED_fig_6666666_289138_peg_3347, SEED_fig_6666666_289138_peg_1965, SEED_fig_6666666_289138_peg_1764, SEED_fig_6666666_289138_peg_1966, SEED_fig_6666666_289138_peg_3541, SEED_fig_6666666_289138_peg_1169, SEED_fig_6666666_289138_peg_2734, SEED_fig_6666666_289138_peg_1897, SEED_fig_6666666_289138_peg_3118, SEED_fig_6666666_289138_peg_1653, SEED_fig_6666666_289138_peg_3253, SEED_fig_6666666_289138_peg_2834, SEED_fig_6666666_289138_peg_3044, SEED_fig_6666666_289138_peg_1120, SEED_fig_6666666_289138_peg_1119, SEED_fig_6666666_289138_peg_2163, SEED_fig_6666666_289138_peg_2164, SEED_fig_6666666_289138_peg_2273, SEED_fig_6666666_289138_peg_3855, SEED_fig_6666666_289138_peg_1647, SEED_fig_6666666_289138_peg_2528, SEED_fig_6666666_289138_peg_2658, SEED_fig_6666666_289138_peg_3435, SEED_fig_6666666_289138_peg_2655, SEED_fig_6666666_289138_peg_1069, SEED_fig_6666666_289138_peg_1070, SEED_fig_6666666_289138_peg_2075